One subsystem of Fischerella-sp-NIES-3754 (paromita98/RECONSTRUCTION-OF-GENOME-SCALE-METABOLIC-MODEL), a genome-scale metabolic model of an organism or community that the file does not name: 4 reactions and 2 genes.

reaction | equation | compartment | EC | gene rule | PMID
acetyl-CoA:L-serine O-acetyltransferase | Acetyl-CoA + L-Serine => CoA + O-Acetyl-L-serine | cytosol | 2.3.1.30 | NZ_AP017305_1_4025758_4025129 or NZ_AP017305_1_4610133_4609531 | -
Glutathione:protein-disulfide oxidoreductase | 2 GSH + Insulin <=> Oxidized glutathione + Insulin dithiol | cytosol | 1.8.4.2 | - | -
Glutathione:protein-disulfide oxidoreductase | Oxidized glutathione + Protein dithiol <=> 2 GSH + Protein disulfide | cytosol | 1.8.4.2 | - | -
glutaredoxin reductase | 2 GSH + glutaredoxin (oxidized) <=> Oxidized glutathione + glutaredoxin (reduced) | cytosol | 1.8.4.2 | - | -

Genes: NZ_AP017305_1_4025758_4025129, NZ_AP017305_1_4610133_4609531

Subsystem: L-cysteine biosynthesis VII (from S-sulfo-L-cysteine)